One subsystem of AGORA 1.03 Campylobacter jejuni jejuni M1, a genome-scale metabolic model of Campylobacter jejuni jejuni M1: 5 reactions and 2 genes.

1. Propanoate:CoA ligase (AMP-forming) irreversible
   ATP + H+ + propionate -> Propinol adenylate + Diphosphate  (cytosol)
   Genes: 645464.7.peg.1463

2. Propinol Adenylate:Coa Ligase (AMP-Forming) Ec:6.2.1.17 Ec:6.2.1.1
   Propinol adenylate + CoA <-> AMP + H+ + Propanoyl-CoA  (cytosol)
   Genes: 645464.7.peg.1463

3. ATP:(R)-Glycerate 3-Phosphotransferase Ec:2.7.1.31
   ATP + D-glycerate -> 3-Phospho-D-glycerate + ADP + H+  (cytosol)

4. Isocitrate:NADP+ Oxidoreductase (Decarboxylating) Ec:1.1.1.42
   Isocitrate + NADP+ <-> oxalatosuccinate(3-) + H+ + NADPH  (cytosol)
   Genes: 645464.7.peg.499

5. Oxalosuccinate:NADP+ Oxidoreductase (Decarboxylating) Ec:1.1.1.42
   oxalatosuccinate(3-) + H+ -> 2-Oxoglutarate + CO2  (cytosol)
   Genes: 645464.7.peg.499

Genes: 645464.7.peg.499, 645464.7.peg.1463

Subsystem: Unassigned